AGORA2 Escherichia coli KTE206: Exchange/demand reaction
Organism: Escherichia coli KTE206
569 reactions and 115 genes.

- ATP + H2O => ADP + H+ + phosphate in the cytosol. Demand for ATP, Cytosolic, no gene assigned.
- => DNA replication in the cytosol. DNA replication, encoded by unknown gene and (WP_000059111.1 or A15M_RS03620) and A15M_RS03090 and unknown genes and (A15M_RS10860 or WP_001281242.1) and A15M_RS16520 and A15M_RS06935 and (WP_001335024.1 or A15M_RS15445) and A15M_RS19225 and unknown genes and A15M_RS03625 and A15M_RS07060 and (WP_000918833.1 or A15M_RS06770 or WP_000783690.1) and unknown gene and (A15M_RS03635 or WP_001298010.1) and A15M_RS10060 and A15M_RS21095 and A15M_RS18555 and unknown gene and A15M_RS02425 and (A15M_RS00220 or A15M_RS01720 or A15M_RS0124675).
- => Protein biosynthesis in the cytosol. Protein biosynthesis, encoded by A15M_RS06775 and A15M_RS06030 and A15M_RS05580 and A15M_RS13710 and (A15M_RS05685 or A15M_RS20005) and A15M_RS04035 and A15M_RS06215 and A15M_RS05605 and A15M_RS05590 and A15M_RS05635 and A15M_RS05640 and A15M_RS05610 and A15M_RS06220 and A15M_RS10115 and A15M_RS05630 and A15M_RS16570 and A15M_RS05575 and A15M_RS21075 and A15M_RS06315 and A15M_RS05625 and A15M_RS00975 and A15M_RS04030 and A15M_RS12950 and A15M_RS17400 and A15M_RS05290 and A15M_RS05650 and A15M_RS21885 and A15M_RS05615 and A15M_RS13720 and A15M_RS05675 and A15M_RS05645 and A15M_RS05670 and A15M_RS09175 and A15M_RS02145 and unknown gene and A15M_RS21895 and A15M_RS04390 and A15M_RS08935 and A15M_RS13000 and A15M_RS05470 and unknown gene and A15M_RS17235 and A15M_RS18955 and A15M_RS18545 and A15M_RS13715 and (A15M_RS20000 or A15M_RS02420) and A15M_RS03615 and A15M_RS00700 and A15M_RS09640 and A15M_RS02150 and A15M_RS11435 and (WP_000004426.1 or A15M_RS05745) and A15M_RS00970 and A15M_RS09190 and A15M_RS02140 and A15M_RS14100 and A15M_RS06025 and unknown gene and A15M_RS05710 and A15M_RS05620 and (A15M_RS20455 or A15M_RS07880 or A15M_RS01335) and A15M_RS13705 and A15M_RS05695 and A15M_RS05600 and unknown gene and A15M_RS05700 and A15M_RS05660 and A15M_RS21170 and A15M_RS05690 and A15M_RS05665 and A15M_RS05475 and A15M_RS05595 and A15M_RS05585 and A15M_RS13700 and A15M_RS05655 and A15M_RS00985 and A15M_RS04395.
- => RNA transcription in the cytosol. RNA transcription, encoded by A15M_RS02135 and (WP_000437371.1 or A15M_RS06765) and A15M_RS10410 and A15M_RS05705 and A15M_RS06820 and A15M_RS09185 and (A15M_RS03610 or WP_000239730.1) and (A15M_RS06295 or WP_001031057.1) and A15M_RS02130 and unknown genes and A15M_RS09400 and unknown gene.
Boundary reactions, cytosol, leaves the system: 4-Hydroxy-benzyl alcohol; 5-deoxyribose; 5-Methylthio-D-ribose; S-Adenosyl-4-methylthio-2-oxobutanoate; glycolaldehyde; Hydroquinone; Sodium; Biotin; 5-Deoxyadenosine; glycine betaine; KDO(2)-lipid IV(A) with laurate; [ThiS protein].
Boundary reactions, cytosol, both ways: 4,5-dihydroxy-2,3-pentanedione; Produced biomass; 5,6-Dimethylbenzimidazole; Sulfur; Thiocarboxy-[ThiS protein].
Boundary reactions, extracellular space, both ways: 1,5-Diaminopentane; 1-hydroxy S-ibuprofen; 1-hydroxy S-ibuprofen-glucuronide; 1-OH-midazolam-glucuronide; 1-OH-midazolam; 2-Dehydro-3-deoxy-D-gluconate; 2-Demethylmenaquinone 8; 2-hydroxy-atorvastatin-acid / ortho-hydroxy-atorvastatin acid; 2-hydroxy-atorvastatin-acyl-glucuronide; 2-hydroxy-atorvastatin-lactone / ortho-hydroxy-atorvastatin lactone; 2-hydroxy-atorvastatin-lactone-glucuronide; 2-hydroxy-S-ibuprofen; 2-hydroxy S-ibuprofen-glucuronide; 2-Hydroxyphenylacetate; 2-Oxobutanoate; 2-Hydroxycarbamazepine; 2-Hydroxy Carbamazepine Glucuronide; 2-Hydroxymetronidazole; 2-Hydroxymetronidazole Glucuronide; 3-hydroxy S-ibuprofen; 3-hydroxy S-ibuprofen-glucuronide; 3-methoxy-acetaminophen; 3-Hydroxycarbamazepine; 3-Hydroxy Carbamazepine Glucuronide; 3-Hydroxydesloratadine; 3-Hydroxydesloratadine Glucuronide; 3-Hydroxy N-Desethylamiodarone (3-Hydroxy_MDEA) (M8); 3-Hydroxy N-Desethylamiodarone Glucuronide (3-Hydroxy_MDEA_Glc) (M15); 3-Hydroxymorphinan; 3-Hydroxymorphinan O-Glucuronide; 4-Aminobutanoate; 4-Aminobenzoate; 4-Dehydroxytempol; 4-Dehydroxytempol 1-O-Glucuronide; 4-OH-midazolam-glucuronide; 4-Hydroxydiclofenac; 4-Hydroxydiclofenac Glucuronide; 4-Hydroxybenzyl Ketoprofen; 4-Hydroxybenzyl Ketoprofen Glucuronide; 4-Hydroxy Levamisole (M1); 4-Hydroxy Levamisole Glucuronide; 4-Hydroxymethamphetamine; 4-Hydroxymethamphetamine Glucuronide; 4-Hydroxypropanolol; 4-Hydroxypropranolol Glucuronide; 4-Hydroxytriazolam; 4-Hydroxy Triazolam Glucuronide; 4-Hydroxyvoriconazole; 4-Hydroxyvoriconazole Glucuronide; 4-OH-midazolam; 5-Aminosalicylic Acid (Mesalamine); 5-Fluorouracil; 5-Methyltetrahydrofolate; 5-Hydroxy-Sulfapyridine; 5-Hydroxy-Sulfapyridine-O-Glucuronide; 5-hydroxy-fluvastatin; 5-hydroxy-fluvastatin-glucuronide; 6-beta-OH-gliclazide; 6-beta-OH-gliclazide-glucuronide; 6-hydroxy-fluvastatin; 6-hydroxy-fluvastatin-glucuronide; 7-beta-OH-gliclazide; 7-beta-OH-gliclazide-glucuronide; 7-Dehydrochenodeoxycholate; 3alpha,12alpha-Dihydroxy-7-oxo-5beta-cholanate; 7-hydroxy-Efavirenz; 7-hydroxy-Efavirenz Glucuronide; 8,14-Dihydroxyefavirenz; 8,14-Dihydroxyefavirenz Glucuronide; 8-hydroxy-Efavirenz; 8-hydroxy-Efavirenz Glucuronide; chenodeoxycholate; L-cysteate(1-); N-Hydroxylated Phenacetin; N-Hydroxylated Phenacetin Glucuronide; R-6-Hydroxywarfarin; R-6-Hydroxywarfarin Glucuronate; R-7-Hydroxywarfarin; R-7-Hydroxy Warfarin Glucuronate; R-8-Hydroxywarfarin; R-8-Hydroxywarfarin Glucuronate; S-4-Hydroxywarfarin; S-4-Hydroxywarfarin Glucuronate; S-6-Hydroxywarfarin; S-6-Hydroxywarfarin Glucuronate; Acetate; N-Acetyl-5-Aminosalicylic Acid; Acetyl 4-Aminobenzoylglycine; Acetyl 4-Aminobenzoylglycine Glucuronide; Acetoacetate; Acetaldehyde; N-acetyl-D-glucosamine; N-Acetylisoniazid; acetaminophen/ paracetamol; Acetaminophen Glucuronide; Acetaminophen glucuronide; Adenosine; Adenosylcobalamin; 2-Oxoglutarate; D-alanine; L-alanine; L-alanyl-L-aspartate; L-alanyl-L-glutamine; L-alanyl-L-glutamate; L-alanylglycine; L-alanyl-L-histidine; L-alanyl-L-leucine; L-alanyl-L-threonine; Allantoin; 4-Hydroxyalprazolam; 4-Hydroxyalprazolam Glucuronide; Alpha-Hydroxyalprazolam; Alpha-Hydroxyalprazolam Glucuronide; Desmethylalfentanil (AM14); Desmethylalfentanil Glucuronide (AM14 Glucuronide); AM1c (cyclosporine); AM1c-glucuronide (cyclosporine); N-(4-Hydroxyphenyl)Propanamide (AM5); N-(4-Hydroxyphenyl)Propanamide Glucuronide (AM5 Glucuronide); Desmethylnoralfentanil (AM6); Desmethylnoralfentanil Glucuronide (AM6 Glucuronide); Amiodarone; Carboxylamiodarone (M12); Carboxylamiodarone Glucuronide (M19); Amiodarone Glucuronide (M16); 4-Aminobenzoylglycine; 4-Aminobenzoylglycine Glucuronide; Oxidation Product Of M3 M6; Amantadine M6 Glucuronide; L-arabinose; Arbutin; L-arginine; L-asparagine; L-aspartate; atorvastatin-acid; atorvastatin-acyl-glucuronide / G2; atorvastatin-ether-glucuronide -G1; atorvastatin-lactone; atorvastatin-lactone-ether-glucuronide / G3; (Bis-(P-Hydroxyphenyl)-Pyridyl-2-Methane; Bis-(P-Hydroxy-Phenyl)-Pyridyl-2-Methane Glucuronide; BILR 355; BILR M10; BILR M12; BILR M14; BILR M15; BILR M16; BILR M7; Bosentan; Bosentan Glucuronide.
Boundary reactions, extracellular space, both ways: Biotin; Butyrate; butanesulfonate; benzoate; Benzoic Acid Glucuronide; Benzamide; calcium(2+); S-carboxy ibuprofen; S-carboxy ibuprofen glucuronide; Cob(I)alamin; Cob(II)alamin; Carbamazepine; Carbamazepine Glucuronide; Cadmium; CD6168; CD6168 Glucuronide; L-cysteinylglycine; Chloramphenicol; Chloramphenicol 3-Glucuronide; Choline; Cholate; Citrate; Chloride; Celecoxib; Carboxycelecoxib; Carboxycelecoxib Glucuronide; Celecoxib Glucuronide; Clopidogrel Carboxylic Acid; Clopidogrel Acyl-Beta-D-Glucuronide; Carbon dioxide; Co2+; L-Carnitine; cerivastatin-M1; cerivastatin-M23; cytosine; crotonobetaine; Cu2+; cerivastatin-M1-glucuronide; cerivastatin-M23-glucuronide; Cytidine; Deaminated Amiodarone (M5); Deaminated Amiodarone Glucuronide (M14); 2-deoxyadenosine; Diclofenac; Diclofenac Acyl Glucuronide; deoxycholic acid; Deoxycytidine; Di-N-Desethylamiodarone (DDEA); Di-N-Desethylamiodarone Glucuronide Conjugate (DDEA_Glc); Desmethylastemizole; Desmethylastemozole Glucuronide; Gemcitabine; 2,2-Difluorodeoxyuridine; glycochenodeoxycholate; Deoxyguanosine; 5,6-Dihydro-5-fluorouracil; Digoxin; Digoxin 16-Glucuronide; Deoxyinosine; Deleobuvir; Deleobuvir Glucuronide; Dimethylamine; Dimethyl sulfide; Dimethyl sulfoxide; 5-O-Desmethyl Donepezil; 6-O-Desmethyldonepezil; Donepezil Metabolite M11; Donepezil Metabolite M12; Donepezil Metabolite M13; Donepezil Metabolite M14; Donepezil Metabolite M9; Etravarine Dihydroxylated (M4, M5, M6); Etravarine Dihydroxylated Glucuronide; Dihydroxyvoriconazole; Dihydroxyvoriconazole Glucuronide; 2-deoxy-D-ribose; Deoxyuridine; Dextrorphan; Dextrorphan O-Glucuronide; Efavirenz; Efavirenz Glucuronide; Eltrombopag; Eltrombopag Glucuronide (M2); Eltrombopag M3 (Glucuronide Conjugate); Eltrombopag M4 (Glucuronide Conjugate); Estradiol c; 17beta-estradiol 3-glucosiduronic acid; Estriol c; 16-Glucuronide-estriol; Estrone cytosol; estrone 3-glucosiduronic acid; Ethanolamine; ethanesulfonate; Ethanol; Ezetimibe; Ezetimibe Glucuronide; formaldehyde; 5-Fluorocytosine; Fe2+; Fe3+; Ferrichrome; Folate; Formate; D-Fructose; D-Fructuronate; L-Fucose 1-phosphate; Fumarate; fluvastatin; fluvstatin-glucuronide; des-isopropyl-dihydro-fluvastatin-tetranor; des-isopropyl-dihydro-fluvastatin-tetranor-glucuronide; D-Glucose 6-phosphate; D-Galactose; D-Galactarate; D-Galactonate; galactitol; D-Galacturonate; D-Glucosamine; gamma-butyrobetaine; glycocholate; glucuronide-conjugate of 3-methoxy-acetaminophen; D-glucose; D-gluconate; D-glucarate(2-); D-glucuronate; L-glutamine; Galantamine; Galantamine Glucuronide; L-glutamate; Glycine; Glycyl-L-asparagine; Glycyl-L-aspartate; glycine betaine; Glycerol; Glycerol 3-phosphate; Gly-Cys; Glycyl-L-glutamine; Glycyl-L-glutamate; Glycylleucine; Glycyl-L-methionine; Glycylphenylalanine; Glycylproline; Glycyl-L-tyrosine; Gemfibrozil; Gemfibrozil 1-O-Beta-Glucuronide; Gemfibrozil M1 (4-Ring Hydroxylated Metabolite); Gemfibrozil M2 (Benzyl Alcohol Metabolite); Gemfibrozil M3 (Benzoic Acid Metabolite); M3 Glucuronide; M2 Glucuronide.
Boundary reactions, extracellular space, both ways: M1 Glucuronide; Guanosine; glucuronide-thiomethyl-acetaminophen conjugate; proton; Hydrogen; Water; Hexadecanoate (n-C16:0); hexanesulfonate; Hg2+; L-histidine; Hesperetin; Hesperetin 3,7-Diglucuronide; Hesperetin 3-O-Glucuronide (Aglycone Of Hesperidin); Hesperetin 3-O-Sulfate; Hesperetin 3-O-Glucuronide 7-Sulfate; Hesperetin 7-O-Glucuronide (Aglycone Of Hesperidin); Hesperetin 7-O-Sulfate; Hesperetin 7-O-Glucuronide 3-Sulfate; Hypoxanthine; ibuprofen-S; ibuprofen acyl glucuronide; L-Idonate; L-isoleucine; Indomethacin; Indomethacin Glucuronide; indole-3-acetate; Indole; Inosine; Indinavir; Indanyl Glucuronide M1; Isethionic acid; Isoniazid; Isosorbide 5-Mononitrate; Isosorbide 5-Mononitrate 2-Beta-D-Glucuronide; potassium; Ketoprofen (2-(3-Benzoylphenyl)Propionic Acid); Ketoprofen Glucuronide; D-lactate; L-lactate; Lactulose; Lactose; L-leucine; Losartan-E3174/ losartan-M6; Losartan; Losartan-N1-glucuronide; Losartan-M4 (glucuronide derivative); Losartan-N2-glucuronide / Losartan-M7; L-lysine; L-malate; Maltose; Maltohexaose; maltotriose; D-Mannose; D-Mannose 6-phosphate; mannotriose (beta-1,4); Midazolam; Midazolam Glucuronide; Midazolam-Glucuronide; methanol; D-Methionine; L-methionine; L-methionyl-L-alanine; L-methionine-R-sulfoxide; L-Methionine Sulfoxide; magnesium; Misonidazole; Misonidazole Glucuronide; Mn2+; D-Mannitol; 3-(n-Morpholino)Propanesulfonic Acid; Menaquinone 7; Menaquinone 8; Morphine; Morphine 3-Glucuronide; Morphine 6-Glucuronide; methanesulfonate; Metronidazole; Metronidazole Beta-D-Glucuronide; Sodium; Nicotinate; Nicotinamide; Ammonium; NMN; Nitrite; Nitrate; Nisoldipine (M5); Nisoldipine (M5) Glucuronide; Norverapamil; Norverapamil Glucuronide; O2; octadecanoate (n-C18:0); O-Desmethylepigalantamine; O-Desmethylepigalantamine Glucuronide; O-Desmethylgalantamine; O-Desmethylgalantamine Glucuronide; Etravarine Monohydroxylated (M1, M2, M3); Etravarine Monohydroxylated Glucuronide (M7); P-Hydroxyphenobarbital; Phenobarbital O-Glucuronide; Ornithine; oxalate(2-); phenylacetate; Lead; p-Cresol; L-phenylalanine; Protoheme; p-hydroxyphenylpropionic acid; 3-(3-Hydroxyphenyl)Propionate Glucuronide; Phenacetin Glucuronide; hydrogenphosphate; Pimelate; (R)-Pantothenate; Propionate; Diphosphate; Phenylpropanoate; L-proline; Probenecid; Probenecid Acyl Beta-D-Glucuronide; Prontosil; Prontosil Glucuronide; Propranolol; Propranolol Glucuronide; Paroxetine Mi; Paroxetine Mii; Paroxetine Mii Glucuronide; Paroxetine Mi Glucuronide; Putrescine; pitavastatin; pitavastatin-glucuronide; pravastatin; pravastatin glucuronide; Pyridoxamine; Pyridoxal; Pyridoxine; R406; Lactam N-Glucuronide Of R406; R529; Glucuronide R529; R788 (Fostamatinib); Regorafenib; regorafenib-N-ß-glucuronide; Repaglinide; Repaglinide Acyl-Beta-D-Glucuronide; D-ribose; Riboflavin; L-Rhamnose; SKF 104557 (N-Despropyl Ropinirole); SKF 104557 Carbamyl Glucuronide; SKF 96990; SKF 96990 Glucuronide.
Boundary reactions, extracellular space, both ways: Hydroxy Ropinirole; SKF 89124 Glucuronide; rosuvastatin; rosuvastatin-glucuronide; Salicin; Sb-611855 (Intermediate Of M3); Sb_Y (Intermediate Of M4); D-glucitol; SCH 488128; SCH 57871; SCH 57871 Glucuronide; selenate; selenite; D-serine; L-serine; Nw 1689 (N-Dealkylated Safinamide); Nw 1689 Acyl Glucuronide; Sulfathiazole; Sulfathiazole Glucuronide; Siroheme; simvastatin-acyl-glucuronide; 2-Sulfamoylacetylphenol; 2-Sulfamoylacetylphenol Glucuronide; simvastatin dihydroxy acid form; SN-38; SN38 glucuronide; sulfate; Spermidine; Sulfinpyrazone; Sulfinpyrazone Glucuronide; Sulfinpyrazone Sulfone; Sulfinpyrazone Sulfone Glucuronide; Sitagliptin; Sitagliptin M3 (Ether Glucuronide Conjugate Of A Hydroxylated Derivative); Sitagliptin M4 (N-Carbomyl Glucuronide Conjugate); Stachyose; Succinate; Sucrose; sulfoacetate; D-Tagaturonate; N-(2-Methyl-3-Chlorophenyl)-Anthranilic Acid; Taurine; taurocholate; taurochenodeoxycholate; Taurodeoxycholic acid; Troglitazone; Troglitazone Glucuronide; 5,6,7,8-Tetrahydrofolate; Thiamin; L-threonine; thiomethyl-sulphoxide-conjugate-acetaminophen; Thymidine; Tolfenamic Acid; Tolfenamic Acid 1A; Tolfenamic Acid 1B; Tolfenamic Acid 1X; Tolfenamic Acid 2; Tolfenamic Acid 2A; Tolfenamic Acid 3; Tolfenamic Acid 4; N-(2-Hydroxymethyl-3-Chlorophenyl)-Anthranilic Acid; N-(2-Hydroxymethyl-3-Chloro-4-Hydroxyphenyl)-Anthranilic Acid; N-(2-Formyl-3-Chlorophenyl) Anthranilic Acid; N-(2-Methyl-3- Chloro-4-Hydroxyphenyl)-Anthranilic Acid; Tolfenamic Acid M4A; N-(2-Methyl-3-Chloro-5-Hydroxyphenyl)-Anthranilic Acid; Tolfenamic Acid M5A; Tolfenamic Acid M5B; N-(2-Carboxy-3-Chlorophenyl)-Anthranilic Acid; N-(2-Methyl-3-Chloro-4-Metoxyphenyl)-Anthranilic Acid; Telmisartan; Telmisartan Glucuronide; trimethylamine; thiomethyl-conjugate-acetaminophen; Trimethylamine N-oxide; Tolcapone; Tolcapone N-Acetyl Amino Metabolite; Tolcapone N-Acetyl Amino Glucuronide; Tolcapone Amine Derivative; Tolcapone Amine Glucuronide; Tolcapone 3-Beta-D-Glucuronide; Tempol 1-O-Glucuronide And 4-O-Glucoside; Tempol 4-O-Glucoside; Tempol 4-O-Glucuronide; Tempol Hydroxylamine; Trehalose; L-tryptophan; thiomethyl-sulphoxide-acetaminophen-glucuronide; thiosulfate(2-); tetradecanoate (n-C14:0); L-tyrosine; uracil; Uridine; L-valine; Xanthine; xanthosine; aldehydo-D-xylose; Zinc.